Path2Models BMID000000141581: Citrate cycle (TCA cycle)
Organism: Methanothermobacter thermautotrophicus (strain ATCC 29096 / DSM 1053 / JCM 10044 / NBRC 100330 / Delta H)
21 reactions and 27 genes.
The model assigns no subsystems; reactions are grouped by the KEGG pathway of their KEGG reaction, so a group may be only a fragment of its pathway. Arrows are two-way because the pipeline did not curate directions.

1. enzyme N6-(dihydrolipoyl)lysine:NAD+ oxidoreductase (MNXR60456_i), EC 1.8.1.4
   H(+) + NADH(2-) + Enzyme N6-(lipoyl)lysine <-> dihydrolipoylprotein + NAD(+)  (intracellular)
   Genes: MTH_RS07890 [MTH1648] or MTH_RS04885 [MTH1032] or MTH_RS04890 [MTH1033] or korB [MTH1034] or MTH_RS04900 [MTH1035] or MTH_RS02490 [MTH536] or MTH_RS02495 [MTH537] or porB [MTH1738] or porA [MTH1739] or porC [MTH1740]

2. succinyl-CoA:enzyme N6-(dihydrolipoyl)lysine S-succinyltransferase (MNXR15076_i), EC 2.3.1.61
   dihydrolipoylprotein + succinyl-CoA(5-) <-> CoA + [Dihydrolipoyllysine-residue succinyltransferase] S-succinyldihydrolipoyllysine  (intracellular)
   Genes: MTH_RS04885 [MTH1032] or MTH_RS04890 [MTH1033] or korB [MTH1034] or MTH_RS04900 [MTH1035] or MTH_RS07890 [MTH1648] or MTH_RS02490 [MTH536] or MTH_RS02495 [MTH537]

3. R03316 (MNXR59473_i), EC 1.2.4.2
   [Dihydrolipoyllysine-residue succinyltransferase] S-succinyldihydrolipoyllysine + Thiamine diphosphate <-> 3-Carboxy-1-hydroxypropyl-ThPP + Enzyme N6-(lipoyl)lysine  (intracellular)
   Genes: MTH_RS04885 [MTH1032] or MTH_RS04890 [MTH1033] or korB [MTH1034] or MTH_RS04900 [MTH1035] or MTH_RS07890 [MTH1648] or MTH_RS02490 [MTH536] or MTH_RS02495 [MTH537]

4. R00621 (MNXR59171_i), EC 1.2.4.2
   2 H(+) + 2-oxoglutarate + Thiamine diphosphate <-> CO(2) + 3-Carboxy-1-hydroxypropyl-ThPP  (intracellular)
   Genes: MTH_RS04885 [MTH1032] or MTH_RS04890 [MTH1033] or korB [MTH1034] or MTH_RS04900 [MTH1035] or MTH_RS07890 [MTH1648] or MTH_RS02490 [MTH536] or MTH_RS02495 [MTH537]

5. pyruvate:ferredoxin 2-oxidoreductase (CoA-acetylating) (MNXR56605_i), EC 1.2.7.-, 1.2.7.1
   H(+) + CO(2) + reduced ferredoxin + acetyl-CoA(4-) <-> CoA + oxidized ferredoxin + pyruvate  (intracellular)
   Genes: porB [MTH1738] or porA [MTH1739] or porC [MTH1740] or MTH_RS07890 [MTH1648]

6. 2-oxoglutarate:ferredoxin oxidoreductase (decarboxylating) (MNXR3972_i), EC 1.2.7.3
   2 H(+) + CO(2) + 2 reduced ferredoxin + succinyl-CoA(5-) <-> CoA + 2 oxidized ferredoxin + 2-oxoglutarate  (intracellular)
   Genes: MTH_RS04885 [MTH1032] or MTH_RS04890 [MTH1033] or korB [MTH1034] or MTH_RS04900 [MTH1035] or MTH_RS02490 [MTH536] or MTH_RS02495 [MTH537] or MTH_RS07890 [MTH1648]

7. Pyruvate:carbon-dioxide ligase (ADP-forming) (MNXR4112_i), EC 6.4.1.1
   pyruvate + ATP + bicarbonate <-> H(+) + oxaloacetate + ADP + phosphate  (intracellular)
   Genes: oadA [MTH1107]

8. acetyl-CoA:oxaloacetate C-acetyltransferase (thioester-hydrolysing) (MNXR1298_i), EC 2.3.3.1, 2.3.3.3, 4.1.3.7
   H2O + acetyl-CoA(4-) + oxaloacetate <-> H(+) + CoA + citrate  (intracellular)
   Genes: MTH_RS08270 [MTH1726] or MTH_RS04550 [MTH962]

9. acetyl-CoA:oxaloacetate C-acetyltransferase [(pro-S)-carboxymethyl-forming, ADP-phosphorylating] (MNXR389_i), EC 2.3.3.8, 4.1.3.6
   CoA + citrate + ATP <-> acetyl-CoA(4-) + oxaloacetate + ADP + phosphate  (intracellular)
   Genes: MTH_RS08270 [MTH1726] or MTH_RS04550 [MTH962]

10. acetyl-CoA:enzyme N6-(dihydrolipoyl)lysine S-acetyltransferase (MNXR15075_i), EC 2.3.1.12
   dihydrolipoylprotein + acetyl-CoA(4-) <-> CoA + [Dihydrolipoyllysine-residue acetyltransferase] S-acetyldihydrolipoyllysine  (intracellular)
   Genes: MTH_RS07890 [MTH1648] or porB [MTH1738] or porA [MTH1739] or porC [MTH1740]

11. R03270 (MNXR59470_i), EC 1.2.4.1
   H(+) + [Dihydrolipoyllysine-residue acetyltransferase] S-acetyldihydrolipoyllysine + Thiamine diphosphate <-> 2-Hydroxyethyl-ThPP + Enzyme N6-(lipoyl)lysine  (intracellular)
   Genes: MTH_RS07890 [MTH1648] or porB [MTH1738] or porA [MTH1739] or porC [MTH1740]

12. pyruvate:thiamin diphosphate acetaldehydetransferase (decarboxylating) (MNXR59103_i), EC 1.2.4.1, 2.2.1.6, 4.1.1.1
   H(+) + H(+) + pyruvate + Thiamine diphosphate <-> CO(2) + 2-Hydroxyethyl-ThPP  (intracellular)
   Genes: ilvN [MTH1443] or MTH_RS06905 [MTH1444] or MTH_RS07675 [MTH1602] or MTH_RS02215 [MTH476] or MTH_RS07890 [MTH1648] or porB [MTH1738] or porA [MTH1739] or porC [MTH1740]

13. ATP:oxaloacetate carboxy-lyase (transphosphorylating;phosphoenolpyruvate-forming) (MNXR4383_i), EC 4.1.1.49
   CO(2) + ADP + phosphoenolpyruvate <-> ATP + oxaloacetate  (intracellular)
   Genes: ppcA [MTH943]

14. (S)-malate:NAD+ oxidoreductase (MNXR3464_i), EC 1.1.1.299, 1.1.1.37, 1.1.1.38
   H(+) + NADH(2-) + oxaloacetate <-> NAD(+) + (S)-malate  (intracellular)
   Genes: MTH_RS00860 [MTH188]

15. (S)-malate hydro-lyase (fumarate-forming) (MNXR2338_i), EC 4.2.1.2
   H2O + fumarate(2-) <-> (S)-malate  (intracellular)
   Genes: MTH_RS05295 [MTH1115] or MTH_RS08315 [MTH1735] or MTH_RS09170 [MTH1910] or MTH_RS04555 [MTH963]

16. GTP:oxaloacetate carboxy-lyase (adding GTP;phosphoenolpyruvate-forming) (MNXR55831_i), EC 4.1.1.32
   H(+) + oxaloacetate + GTP <-> CO(2) + GDP(2-) + phosphoenolpyruvate  (intracellular)
   Genes: ppcA [MTH943]

17. ITP:oxaloacetate carboxy-lyase (adding ITP; phosphoenolpyruvate-forming) (MNXR57656_i), EC 4.1.1.32, 4.1.1.49
   H(+) + CO(2) + phosphoenolpyruvate + IDP <-> ITP(3-) + oxaloacetate  (intracellular)
   Genes: ppcA [MTH943]

18. Succinate:CoA ligase (IDP-forming) (MNXR59181_i), EC 6.2.1.4
   H(+) + phosphate + IDP + succinyl-CoA(5-) <-> CoA + succinate(2-) + ITP(3-)  (intracellular)
   Genes: sucC [MTH1036] or sucD [MTH563]

19. Succinate:CoA ligase (ADP-forming) (MNXR4958_i), EC 6.2.1.4, 6.2.1.5
   ADP + phosphate + succinyl-CoA(5-) <-> CoA + succinate(2-) + ATP  (intracellular)
   Genes: sucC [MTH1036] or sucD [MTH563]

20. Succinate:CoA ligase (GDP-forming) (MNXR55927_i), EC 6.2.1.4
   H(+) + CoA + succinate(2-) + GTP <-> GDP(2-) + phosphate + succinyl-CoA(5-)  (intracellular)
   Genes: sucC [MTH1036] or sucD [MTH563]

21. Succinate:ubiquinone oxidoreductase (MNXR35686_i), EC 1.3.5.1
   succinate(2-) + Ubiquinone <-> Ubiquinol + fumarate(2-)  (intracellular)
   Genes: tfrA [MTH1502] or tfrB [MTH1850]